LiH2_transposed_filled_constrained (YahyaFarooqi/AntiGEM): Transport
Organism: Bacillus subtilis subsp. subtilis str. 168
12 reactions and 19 genes.
The model file names no subsystems; reactions are grouped by the subsystem or pathway that their identifiers have in BiGG, VMH, KEGG or MetaCyc, so a group may be only a fragment of its pathway.

1. 3  AMP transport inout via proton symport (3AMPt6)
   3 AMP [extracellular space] + H+ [extracellular space] -> 3 AMP [cytosol] + H+ [cytosol]
   MetaNetX MNXR94856 Closed in the default model.

2. L phenylalanine reversible transport via proton symport (PHEt2r)
   H+ [extracellular space] + L-Phenylalanine [extracellular space] -> H+ [cytosol] + L-Phenylalanine [cytosol]
   Rhea 28926, 28923; MetaNetX MNXR102635 Closed in the default model.

3. Calcium transport inout via proton antiporter (CAt4)
   Calcium [extracellular space] + H+ [cytosol] -> Calcium [cytosol] + H+ [extracellular space]
   Genes: chaA [BSU07920]
   MetaNetX MNXR96437

4. Ferric iron uptake, plasma membrane (FE3t)
   Iron (Fe3+) [extracellular space] -> Iron (Fe3+) [cytosol]
   Genes: efeU [BSU38280] and efeM [BSU38270] and efeB [BSU38260]
   Rhea 34973, 34972; MetaNetX MNXR99522

5. L glutamate transport via proton symport  reversible (GLUt2r)
   L-Glutamate [extracellular space] + H+ [extracellular space] -> L-Glutamate [cytosol] + H+ [cytosol]
   Genes: gltT [BSU10220] or gltP [BSU02340]
   MetaNetX MNXR100300

6. Potassium transport via uniport (facilitated diffusion) (Kt1)
   Potassium [extracellular space] -> Potassium [cytosol]
   Genes: kbfO [BSU31322]
   Rhea 29463, 29464; MetaNetX MNXR100950

7. L lysine transport out via proton antiport reversible (LYSt3r)
   H+ [extracellular space] + L-Lysine [cytosol] -> H+ [cytosol] + L-Lysine [extracellular space]
   Genes: yisU [BSU10870]
   MetaNetX MNXR101267 Closed in the default model.

8. Sulfate transport in via proton symport (SO4t2)
   H+ [extracellular space] + Sulfate [extracellular space] -> H+ [cytosol] + Sulfate [cytosol]
   Genes: ybaR [BSU01580] or cysP [BSU15580] or yvdB [BSU34660]
   Rhea 28575, 28574; MetaNetX MNXR104466

9. L tryptophan reversible transport via proton symport (TRPt2r)
   H+ [extracellular space] + L-Tryptophan [extracellular space] -> H+ [cytosol] + L-Tryptophan [cytosol]
   Genes: trpP [BSU10010]
   Rhea 28882, 28881; MetaNetX MNXR104950

10. D-glucose transport via PEP:Pyr PTS (GLCpts)
   D-Glucose [extracellular space] + Phosphoenolpyruvate [cytosol] -> D-Glucose 6-phosphate [cytosol] + Pyruvate [cytosol]
   Genes: ptsG [BSU13890] and ptsH [BSU13900] and ptsI [BSU13910]
   MetaNetX MNXR100237

11. Citrate transport in via Mg complex (CITt10)
   Citrate [extracellular space] + H+ [extracellular space] + Magnesium [extracellular space] -> Citrate [cytosol] + H+ [cytosol] + Magnesium [cytosol]
   Genes: citM [BSU07610]
   MetaNetX MNXR96740

12. Magnesium transport in/out via permease (no H+) (MGt5)
   Magnesium [cytosol] <-> Magnesium [extracellular space]
   Genes: mgtE [BSU13300] or yfjQ [BSU08000] or yqxL [BSU24740]
   Rhea 29827, 29828; MetaNetX MNXR101507

Genes: chaA, citM, efeU, efeM, efeB, gltT, gltP, kbfO, mgtE, yfjQ, yqxL, yisU, ybaR, cysP, yvdB, trpP, ptsG, ptsH, ptsI